One subsystem of SRR9206270.asm1 (Gibbons-Lab/2021_microbiome_course_data), a genome-scale metabolic model of an organism or community that the file does not name: 5 reactions and 4 genes.
The model file names no subsystems; reactions are grouped by the subsystem or pathway that their identifiers have in BiGG, VMH, KEGG or MetaCyc, so a group may be only a fragment of its pathway.

- 2,3-Dihydrodipicolinate + H+ + Nicotinamide adenine dinucleotide - reduced → Nicotinamide adenine dinucleotide + 2,3,4,5-Tetrahydrodipicolinate in the cytosol. Dihydrodipicolinate reductase (NADH) reversible (EC 1.3.1.26), encoded by k141_120_109.
- Acetyl-CoA + H2O + 2,3,4,5-Tetrahydrodipicolinate ⇌ Coenzyme A + N-Acetyl-L-2-amino-6-oxopimelate in the cytosol. L-2,3,4,5-tetrahydrodipicolinate N2-acetyltransferase (EC 2.3.1.-, 2.3.1.89), encoded by k141_5_18.
- L-Glutamate + N-Acetyl-L-2-amino-6-oxopimelate ⇌ 2-Oxoglutarate + N6-Acetyl-LL-2,6-diaminoheptanedioate in the cytosol. E N-acetyl-L,L-diaminopimelate aminotransferase (EC 2.6.1.-), encoded by k141_14_79.
- Acetyl-CoA + 2-Oxoglutarate + H2O + 2 H+ ⇌ Coenzyme A + 2 Hydroxybutane 1 2 4 tricarboxylate C7H7O7 in the cytosol. AACT, encoded by k141_19_3.
- Homoisocitrate C7H7O7 + Nicotinamide adenine dinucleotide ⇌ 2 Oxoadipate + CO2 + 3 H+ + Nicotinamide adenine dinucleotide - reduced in the cytosol. HICITD, encoded by k141_19_3.

Genes: k141_19_3, k141_14_79, k141_120_109, k141_5_18

Subsystem: Lysine biosynthesis